A KEGG organism pathway
Organism: Methylocystis parvus (Prokaryotes > Bacteria > Alphaproteobacteria > Methylocystis)
Projected from a reference pathway through KEGG orthologs, so not all of it need apply to this organism.
Only part of this genome's gene assignments is listed here. (part 2 of 7)

Reaction sequence 10
1) GTP <=> Formamidopyrimidine nucleoside triphosphate. GTP + H2O <=> Formamidopyrimidine nucleoside triphosphate (R00428, EC 3.5.4.16). Catalysed by GTP cyclohydrolase IA: folE (F7D14_03305), folE (F7D14_17055).
2) Formamidopyrimidine nucleoside triphosphate <=> 2,5-Diaminopyrimidine nucleoside triphosphate. Formamidopyrimidine nucleoside triphosphate + H2O <=> 2,5-Diaminopyrimidine nucleoside triphosphate + Formate (R05046, EC 3.5.4.16). Catalysed by GTP cyclohydrolase IA: folE.
3) 2,5-Diaminopyrimidine nucleoside triphosphate <=> 2,5-Diamino-6-(5'-triphosphoryl-3',4'-trihydroxy-2'-oxopentyl)-amino-4-oxopyrimidine (R05048, EC 3.5.4.16). Catalysed by GTP cyclohydrolase IA: folE.
4) 2,5-Diamino-6-(5'-triphosphoryl-3',4'-trihydroxy-2'-oxopentyl)-amino-4-oxopyrimidine <=> 7,8-Dihydroneopterin 3'-triphosphate. 7,8-Dihydroneopterin 3'-triphosphate + H2O <=> 2,5-Diamino-6-(5'-triphosphoryl-3',4'-trihydroxy-2'-oxopentyl)-amino-4-oxopyrimidine (R04639, EC 3.5.4.16). Catalysed by GTP cyclohydrolase IA: folE.
5) 7,8-Dihydroneopterin 3'-triphosphate <=> 6-Carboxy-5,6,7,8-tetrahydropterin. 7,8-Dihydroneopterin 3'-triphosphate + H2O <=> 6-Carboxy-5,6,7,8-tetrahydropterin + Acetaldehyde + Triphosphate (R09959, EC 4.1.2.50). Catalysed by 6-pyruvoyltetrahydropterin/6-carboxytetrahydropterin synthase: F7D14_06490.
6) 6-Carboxy-5,6,7,8-tetrahydropterin <=> 7-Carboxy-7-carbaguanine. 6-Carboxy-5,6,7,8-tetrahydropterin <=> 7-Carboxy-7-carbaguanine + Ammonia (R10002, EC 4.3.99.3). Catalysed by 7-carboxy-7-deazaguanine synthase: queE (F7D14_06495).
7) 7-Carboxy-7-carbaguanine <=> 7-Cyano-7-carbaguanine. 2 ATP + Ammonia + 7-Carboxy-7-carbaguanine <=> 2 AMP + 2 Diphosphate + 7-Cyano-7-carbaguanine (R09978, EC 6.3.4.20). Catalysed by 7-cyano-7-deazaguanine synthase: queC (F7D14_02385), F7D14_20320.
8) 7-Cyano-7-carbaguanine <=> 7-Aminomethyl-7-carbaguanine. 7-Aminomethyl-7-carbaguanine + 2 NADP+ <=> 7-Cyano-7-carbaguanine + 2 NADPH + 2 H+ (R07605, EC 1.7.1.13). Catalysed by 7-cyano-7-deazaguanine reductase: queF (F7D14_02425).

Reaction sequence 11
1) Phosphoenolpyruvate + D-Erythrose 4-phosphate <=> 2-Dehydro-3-deoxy-D-arabino-heptonate 7-phosphate. Phosphoenolpyruvate + D-Erythrose 4-phosphate + H2O <=> 2-Dehydro-3-deoxy-D-arabino-heptonate 7-phosphate + Orthophosphate (R01826, EC 2.5.1.54). Catalysed by 3-deoxy-7-phosphoheptulonate synthase: F7D14_10305.
2) 2-Dehydro-3-deoxy-D-arabino-heptonate 7-phosphate <=> 3-Dehydroquinate. 2-Dehydro-3-deoxy-D-arabino-heptonate 7-phosphate <=> 3-Dehydroquinate + Orthophosphate (R03083, EC 4.2.3.4). Catalysed by shikimate kinase / 3-dehydroquinate synthase: F7D14_06825.
3) 3-Dehydroquinate <=> 3-Dehydroshikimate. 3-Dehydroquinate <=> 3-Dehydroshikimate + H2O (R03084, EC 4.2.1.10). Catalysed by 3-dehydroquinate dehydratase II: aroQ (F7D14_14375).
4) 3-Dehydroshikimate <=> Shikimate. Shikimate + NADP+ <=> 3-Dehydroshikimate + NADPH + H+ (R02413, EC 1.1.1.25). Catalysed by shikimate dehydrogenase: F7D14_03470.
5) Shikimate <=> Shikimate 3-phosphate. ATP + Shikimate <=> ADP + Shikimate 3-phosphate (R02412, EC 2.7.1.71). Catalysed by shikimate kinase / 3-dehydroquinate synthase: F7D14_06825.
6) Shikimate 3-phosphate <=> 5-O-(1-Carboxyvinyl)-3-phosphoshikimate. Phosphoenolpyruvate + Shikimate 3-phosphate <=> Orthophosphate + 5-O-(1-Carboxyvinyl)-3-phosphoshikimate (R03460, EC 2.5.1.19). Catalysed by 3-phosphoshikimate 1-carboxyvinyltransferase: aroA (F7D14_00615).
7) 5-O-(1-Carboxyvinyl)-3-phosphoshikimate <=> Chorismate. 5-O-(1-Carboxyvinyl)-3-phosphoshikimate <=> Chorismate + Orthophosphate (R01714, EC 4.2.3.5). Catalysed by chorismate synthase: aroC (F7D14_13210).

Reaction sequence 12
1) D-Fructose 6-phosphate <=> D-Glucosamine 6-phosphate. L-Glutamine + D-Fructose 6-phosphate <=> L-Glutamate + D-Glucosamine 6-phosphate (R00768, EC 2.6.1.16). Catalysed by glutamine---fructose-6-phosphate transaminase (isomerizing): glmS (F7D14_12875).
2) D-Glucosamine 6-phosphate <=> alpha-D-Glucosamine 1-phosphate. alpha-D-Glucosamine 1-phosphate <=> D-Glucosamine 6-phosphate (R02060, EC 5.4.2.10). Catalysed by phosphoglucosamine mutase: F7D14_17955.
3) alpha-D-Glucosamine 1-phosphate <=> N-Acetyl-alpha-D-glucosamine 1-phosphate. Acetyl-CoA + alpha-D-Glucosamine 1-phosphate <=> CoA + N-Acetyl-alpha-D-glucosamine 1-phosphate (R05332, EC 2.3.1.157). Catalysed by bifunctional UDP-N-acetylglucosamine pyrophosphorylase / glucosamine-1-phosphate N-acetyltransferase: glmU (F7D14_12870).
4) N-Acetyl-alpha-D-glucosamine 1-phosphate <=> UDP-N-acetyl-alpha-D-glucosamine. UTP + N-Acetyl-alpha-D-glucosamine 1-phosphate <=> Diphosphate + UDP-N-acetyl-alpha-D-glucosamine (R00416, EC 2.7.7.23). Catalysed by bifunctional UDP-N-acetylglucosamine pyrophosphorylase / glucosamine-1-phosphate N-acetyltransferase: glmU.
5) UDP-N-acetyl-alpha-D-glucosamine <=> UDP-N-acetyl-3-(1-carboxyvinyl)-D-glucosamine. Phosphoenolpyruvate + UDP-N-acetyl-alpha-D-glucosamine <=> UDP-N-acetyl-3-(1-carboxyvinyl)-D-glucosamine + Orthophosphate (R00660, EC 2.5.1.7). Catalysed by UDP-N-acetylglucosamine 1-carboxyvinyltransferase: murA (F7D14_09250).
6) UDP-N-acetyl-3-(1-carboxyvinyl)-D-glucosamine <=> UDP-N-acetylmuramate. UDP-N-acetylmuramate + NAD+ <=> UDP-N-acetyl-3-(1-carboxyvinyl)-D-glucosamine + NADH + H+ (R03191, EC 1.3.1.98). Catalysed by UDP-N-acetylmuramate dehydrogenase: murB (F7D14_13000). Alternatively: UDP-N-acetylmuramate + NADP+ <=> UDP-N-acetyl-3-(1-carboxyvinyl)-D-glucosamine + NADPH + H+ (R03192, EC 1.3.1.98). Catalysed by UDP-N-acetylmuramate dehydrogenase: murB.

Reaction sequence 13
1) Chorismate <=> Anthranilate. Chorismate + Ammonia <=> Anthranilate + Pyruvate + H2O (R00985, EC 4.1.3.27). Catalysed by anthranilate synthase component I: trpE (F7D14_16820); anthranilate synthase component II: F7D14_16875. Alternatively: Chorismate + L-Glutamine <=> Anthranilate + Pyruvate + L-Glutamate (R00986, EC 4.1.3.27). Catalysed by anthranilate synthase component I: trpE; anthranilate synthase component II: F7D14_16875.
2) Anthranilate <=> N-(5-Phospho-D-ribosyl)anthranilate. N-(5-Phospho-D-ribosyl)anthranilate + Diphosphate <=> Anthranilate + 5-Phospho-alpha-D-ribose 1-diphosphate (R01073, EC 2.4.2.18). Catalysed by anthranilate phosphoribosyltransferase: trpD (F7D14_16880).
3) N-(5-Phospho-D-ribosyl)anthranilate <=> 1-(2-Carboxyphenylamino)-1-deoxy-D-ribulose 5-phosphate (R03509, EC 5.3.1.24). Catalysed by phosphoribosylanthranilate isomerase: F7D14_05620.
4) 1-(2-Carboxyphenylamino)-1-deoxy-D-ribulose 5-phosphate <=> Indoleglycerol phosphate. 1-(2-Carboxyphenylamino)-1-deoxy-D-ribulose 5-phosphate <=> Indoleglycerol phosphate + CO2 + H2O (R03508, EC 4.1.1.48). Catalysed by indole-3-glycerol phosphate synthase: trpC (F7D14_16885).
5) Indoleglycerol phosphate <=> L-Tryptophan. L-Serine + Indoleglycerol phosphate <=> L-Tryptophan + D-Glyceraldehyde 3-phosphate + H2O (R02722, EC 4.2.1.20). Catalysed by tryptophan synthase alpha chain: F7D14_11900; tryptophan synthase beta chain: trpB (F7D14_05625).

Reaction sequence 14
1) L-Glutamate <=> N-Acetyl-L-glutamate. Acetyl-CoA + L-Glutamate <=> CoA + N-Acetyl-L-glutamate (R00259, EC 2.3.1.1). Catalysed by glutamate N-acetyltransferase / amino-acid N-acetyltransferase: argJ (F7D14_11560).
2) N-Acetyl-L-glutamate <=> N-Acetyl-L-glutamate 5-phosphate. ATP + N-Acetyl-L-glutamate <=> ADP + N-Acetyl-L-glutamate 5-phosphate (R02649, EC 2.7.2.8). Catalysed by acetylglutamate kinase: argB (F7D14_12240).
3) N-Acetyl-L-glutamate 5-phosphate <=> N-Acetyl-L-glutamate 5-semialdehyde. N-Acetyl-L-glutamate 5-semialdehyde + Orthophosphate + NADP+ <=> N-Acetyl-L-glutamate 5-phosphate + NADPH + H+ (R03443, EC 1.2.1.38). Catalysed by N-acetyl-gamma-glutamyl-phosphate reductase: argC (F7D14_17585).
4) N-Acetyl-L-glutamate 5-semialdehyde <=> N-Acetylornithine. N-Acetylornithine + 2-Oxoglutarate <=> N-Acetyl-L-glutamate 5-semialdehyde + L-Glutamate (R02283, EC 2.6.1.11). Catalysed by acetylornithine/N-succinyldiaminopimelate aminotransferase: F7D14_05195.
5) N-Acetylornithine <=> L-Ornithine. N-Acetylornithine + H2O <=> Acetate + L-Ornithine (R00669, EC 3.5.1.16). Catalysed by acetylornithine deacetylase: argE (F7D14_19460). Alternatively: N-Acetylornithine + L-Glutamate <=> L-Ornithine + N-Acetyl-L-glutamate (R02282, EC 2.3.1.35). Catalysed by glutamate N-acetyltransferase / amino-acid N-acetyltransferase: argJ.

Reaction sequence 15
1) L-Aspartate <=> 4-Phospho-L-aspartate. Reaction R00480 (F7D14_17390), as in step 1 of reaction sequence 6.
2) 4-Phospho-L-aspartate <=> L-Aspartate 4-semialdehyde. Reaction R02291 (F7D14_14550), as in step 2 of reaction sequence 6.
3) L-Aspartate 4-semialdehyde <=> L-Homoserine. L-Homoserine + NAD+ <=> L-Aspartate 4-semialdehyde + NADH + H+ (R01773, EC 1.1.1.3). Catalysed by homoserine dehydrogenase: F7D14_14775. Alternatively: L-Homoserine + NADP+ <=> L-Aspartate 4-semialdehyde + NADPH + H+ (R01775, EC 1.1.1.3). Catalysed by homoserine dehydrogenase: F7D14_14775.
4) L-Homoserine <=> O-Phospho-L-homoserine. ATP + L-Homoserine <=> ADP + O-Phospho-L-homoserine (R01771, EC 2.7.1.39). Catalysed by homoserine kinase type II: thrB (F7D14_12480).
5) O-Phospho-L-homoserine <=> L-Threonine. O-Phospho-L-homoserine + H2O <=> L-Threonine + Orthophosphate (R01466, EC 4.2.3.1). Catalysed by threonine synthase: F7D14_02040.

Reaction sequence 16
1) Ammonia <=> L-Glutamine. ATP + L-Glutamate + Ammonia <=> ADP + Orthophosphate + L-Glutamine (R00253, EC 6.3.1.2). Catalysed by glutamine synthetase: glnA (F7D14_12375).
2) L-Glutamine <=> Carbamoyl phosphate. 2 ATP + L-Glutamine + HCO3- + H2O <=> 2 ADP + Orthophosphate + L-Glutamate + Carbamoyl phosphate (R00575, EC 6.3.5.5). Catalysed by carbamoyl-phosphate synthase large subunit: carB (F7D14_14705); carbamoyl-phosphate synthase small subunit: carA (F7D14_12720).
3) Carbamoyl phosphate <=> L-Citrulline. Carbamoyl phosphate + L-Ornithine <=> Orthophosphate + L-Citrulline (R01398, EC 2.1.3.3). Catalysed by ornithine carbamoyltransferase: argF (F7D14_05190).
4) L-Citrulline <=> N-(L-Arginino)succinate. ATP + L-Citrulline + L-Aspartate <=> AMP + Diphosphate + N-(L-Arginino)succinate (R01954, EC 6.3.4.5). Catalysed by argininosuccinate synthase: F7D14_10880.
5) N-(L-Arginino)succinate <=> L-Arginine. N-(L-Arginino)succinate <=> Fumarate + L-Arginine (R01086, EC 4.3.2.1). Catalysed by argininosuccinate lyase: argH (F7D14_05435).
6) L-Arginine <=> CO2 + Ammonia. L-Arginine + 2 H2O <=> L-Ornithine + CO2 + 2 Ammonia (R13308, EC 3.5.3.27). Catalysed by arginine dihydrolase: F7D14_04560.

Reaction sequence 17
1) IMP <=> Xanthosine 5'-phosphate. IMP + NAD+ + H2O <=> Xanthosine 5'-phosphate + NADH + H+ (R01130, EC 1.1.1.205). Catalysed by IMP dehydrogenase: guaB (F7D14_16200).
2) Xanthosine 5'-phosphate <=> GMP. ATP + Xanthosine 5'-phosphate + Ammonia <=> AMP + Diphosphate + GMP (R01230, EC 6.3.5.2). Catalysed by GMP synthase (glutamine-hydrolysing): F7D14_02190, guaA (F7D14_14800). Alternatively: ATP + Xanthosine 5'-phosphate + L-Glutamine + H2O <=> AMP + Diphosphate + GMP + L-Glutamate (R01231, EC 6.3.5.2). Catalysed by GMP synthase (glutamine-hydrolysing): F7D14_02190, guaA.
3) GMP <=> GDP. ATP + GMP <=> ADP + GDP (R00332, EC 2.7.4.8). Catalysed by guanylate kinase: F7D14_05930.
4) GDP <=> GTP. ATP + GDP <=> ADP + GTP (R00330, EC 2.7.4.6). Catalysed by nucleoside-diphosphate kinase: F7D14_16770.

Reaction sequence 18
1) UMP <=> UDP. ATP + UMP <=> ADP + UDP (R00158, EC 2.7.4.22). Catalysed by uridylate kinase: F7D14_00460.
2) UDP <=> UTP. ATP + UDP <=> ADP + UTP (R00156, EC 2.7.4.6). Catalysed by nucleoside-diphosphate kinase: F7D14_16770.
3) UTP <=> CTP. ATP + UTP + Ammonia <=> ADP + Orthophosphate + CTP (R00571, EC 6.3.4.2). Catalysed by CTP synthase: F7D14_03495. Alternatively: ATP + UTP + L-Glutamine + H2O <=> ADP + Orthophosphate + CTP + L-Glutamate (R00573, EC 6.3.4.2). Catalysed by CTP synthase: F7D14_03495.
4) CTP <=> CDP. ATP + CDP <=> ADP + CTP (R00570, EC 2.7.4.6). Catalysed by nucleoside-diphosphate kinase: F7D14_16770.

Reaction sequence 19
1) L-Aspartate <=> Iminoaspartate. L-Aspartate + Oxygen <=> Iminoaspartate + Hydrogen peroxide (R00481, EC 1.4.3.16). Catalysed by L-aspartate oxidase: F7D14_17335.
2) Iminoaspartate <=> Quinolinate. Quinolinate + 2 H2O + Orthophosphate <=> Iminoaspartate + Glycerone phosphate (R04292, EC 2.5.1.72). Catalysed by quinolinate synthase: nadA (F7D14_17325).
3) Quinolinate <=> Nicotinate D-ribonucleotide. Nicotinate D-ribonucleotide + Diphosphate + CO2 <=> Quinolinate + 5-Phospho-alpha-D-ribose 1-diphosphate (R03348, EC 2.4.2.19). Catalysed by nicotinate-nucleotide pyrophosphorylase (carboxylating): nadC (F7D14_17340).
4) Nicotinate D-ribonucleotide <=> Deamino-NAD+. ATP + Nicotinate D-ribonucleotide <=> Diphosphate + Deamino-NAD+ (R03005, EC 2.7.7.1, 2.7.7.18). Catalysed by nicotinate-nucleotide adenylyltransferase: F7D14_13775; bifunctional NMN adenylyltransferase/nudix hydrolase: F7D14_16855.
5) Deamino-NAD+ <=> NAD+. ATP + Deamino-NAD+ + L-Glutamine + H2O <=> AMP + Diphosphate + NAD+ + L-Glutamate (R00257, EC 6.3.5.1). Catalysed by NAD+ synthase (glutamine-hydrolysing): F7D14_14985.

Reaction sequence 20
1) Pantothenate <=> D-4'-Phosphopantothenate. ATP + Pantothenate <=> ADP + D-4'-Phosphopantothenate (R03018, EC 2.7.1.33). Catalysed by type I pantothenate kinase: F7D14_01145.
2) D-4'-Phosphopantothenate <=> (R)-4'-Phosphopantothenoyl-L-cysteine. CTP + D-4'-Phosphopantothenate + L-Cysteine <=> CMP + Diphosphate + (R)-4'-Phosphopantothenoyl-L-cysteine (R04231, EC 6.3.2.5). Catalysed by phosphopantothenoylcysteine decarboxylase / phosphopantothenate---cysteine ligase: coaBC (F7D14_00030).
3) (R)-4'-Phosphopantothenoyl-L-cysteine <=> Pantetheine 4'-phosphate. (R)-4'-Phosphopantothenoyl-L-cysteine <=> Pantetheine 4'-phosphate + CO2 (R03269, EC 4.1.1.36). Catalysed by phosphopantothenoylcysteine decarboxylase / phosphopantothenate---cysteine ligase: coaBC.
4) Pantetheine 4'-phosphate <=> Dephospho-CoA. ATP + Pantetheine 4'-phosphate <=> Diphosphate + Dephospho-CoA (R03035, EC 2.7.7.3). Catalysed by pantetheine-phosphate adenylyltransferase: coaD (F7D14_16100).
5) Dephospho-CoA <=> CoA. ATP + Dephospho-CoA <=> ADP + CoA (R00130, EC 2.7.1.24). Catalysed by dephospho-CoA kinase: F7D14_06035.

Reaction sequence 21
1) Pimeloyl-[acyl-carrier protein] <=> 8-Amino-7-oxononanoate. Pimeloyl-[acyl-carrier protein] + L-Alanine <=> 8-Amino-7-oxononanoate + Acyl-carrier protein + CO2 (R10124, EC 2.3.1.47). Catalysed by 8-amino-7-oxononanoate synthase: F7D14_02770, F7D14_03050.
2) New starting compound: Pimeloyl-CoA <=> 8-Amino-7-oxononanoate. Pimeloyl-CoA + L-Alanine <=> 8-Amino-7-oxononanoate + CoA + CO2 (R03210, EC 2.3.1.47). Catalysed by 8-amino-7-oxononanoate synthase: F7D14_02770, F7D14_03050.
3) 8-Amino-7-oxononanoate <=> 7,8-Diaminononanoate. S-Adenosyl-L-methionine + 8-Amino-7-oxononanoate <=> S-Adenosyl-4-methylthio-2-oxobutanoate + 7,8-Diaminononanoate (R03231, EC 2.6.1.62). Catalysed by adenosylmethionine---8-amino-7-oxononanoate aminotransferase: F7D14_03040.
4) 7,8-Diaminononanoate <=> Dethiobiotin. ATP + 7,8-Diaminononanoate + CO2 <=> ADP + Orthophosphate + Dethiobiotin (R03182, EC 6.3.3.3). Catalysed by dethiobiotin synthetase: bioD (F7D14_03045).
5) Dethiobiotin <=> Biotin. Dethiobiotin + Sulfur donor + 2 S-Adenosyl-L-methionine + 2 e- + 2 H+ <=> Biotin + 2 L-Methionine + 2 5'-Deoxyadenosine (R01078, EC 2.8.1.6). Catalysed by biotin synthase: bioB (F7D14_03460).

Reaction sequence 22
1) GTP <=> (8S)-3',8-Cyclo-7,8-dihydroguanosine 5'-triphosphate. GTP + S-Adenosyl-L-methionine + Reduced acceptor <=> (8S)-3',8-Cyclo-7,8-dihydroguanosine 5'-triphosphate + 5'-Deoxyadenosine + L-Methionine + Acceptor (R09394, EC 4.1.99.22). Catalysed by GTP 3',8-cyclase: moaA (F7D14_05790).
2) (8S)-3',8-Cyclo-7,8-dihydroguanosine 5'-triphosphate <=> Precursor Z. (8S)-3',8-Cyclo-7,8-dihydroguanosine 5'-triphosphate + H2O <=> Precursor Z + Diphosphate (R11372, EC 4.6.1.17). Catalysed by cyclic pyranopterin monophosphate synthase: moaC (F7D14_16895).
3) Precursor Z <=> Molybdopterin. Precursor Z + 2 Thiocarboxy-[sulfur-carrier protein] <=> Molybdopterin + 2 Sulfur-carrier protein (R09395, EC 2.8.1.12). Catalysed by molybdopterin synthase catalytic subunit: F7D14_16305.
4) Molybdopterin <=> Adenylated molybdopterin. ATP + Molybdopterin <=> Diphosphate + Adenylated molybdopterin (R09726, EC 2.7.7.75). Catalysed by molybdopterin adenylyltransferase: F7D14_15465.
5) Adenylated molybdopterin <=> Molybdoenzyme molybdenum cofactor. Adenylated molybdopterin + Molybdate <=> Molybdoenzyme molybdenum cofactor + AMP + H2O (R09735, EC 2.10.1.1). Catalysed by molybdopterin molybdotransferase: F7D14_16900.

Reaction sequence 23
1) D-Fructose 6-phosphate <=> D-Mannose 6-phosphate. D-Mannose 6-phosphate <=> D-Fructose 6-phosphate (R00772, EC 5.3.1.8). Catalysed by mannose-1-phosphate guanylyltransferase / mannose-6-phosphate isomerase: F7D14_05615.
2) D-Mannose 6-phosphate <=> D-Mannose 1-phosphate (R01818, EC 5.4.2.8). Catalysed by phosphomannomutase / phosphoglucomutase: F7D14_14180.
3) D-Mannose 1-phosphate <=> GDP-mannose. GTP + D-Mannose 1-phosphate <=> Diphosphate + GDP-mannose (R00885, EC 2.7.7.13). Catalysed by mannose-1-phosphate guanylyltransferase / mannose-6-phosphate isomerase: F7D14_05615.
4) GDP-mannose <=> GDP-4-dehydro-6-deoxy-D-mannose. GDP-mannose <=> GDP-4-dehydro-6-deoxy-D-mannose + H2O (R00888, EC 4.2.1.47). Catalysed by GDPmannose 4,6-dehydratase: gmd (F7D14_06750).
5) GDP-4-dehydro-6-deoxy-D-mannose <=> GDP-4-amino-4,6-dideoxy-alpha-D-mannose. GDP-4-amino-4,6-dideoxy-alpha-D-mannose + 2-Oxoglutarate <=> GDP-4-dehydro-6-deoxy-D-mannose + L-Glutamate (R10460, EC 2.6.1.102). Catalysed by perosamine synthetase: F7D14_19085.

Reaction sequence 24
1) IMP <=> N6-(1,2-Dicarboxyethyl)-AMP. GTP + IMP + L-Aspartate <=> GDP + Orthophosphate + N6-(1,2-Dicarboxyethyl)-AMP (R01135, EC 6.3.4.4). Catalysed by adenylosuccinate synthase: F7D14_14005.
2) N6-(1,2-Dicarboxyethyl)-AMP <=> AMP. N6-(1,2-Dicarboxyethyl)-AMP <=> Fumarate + AMP (R01083, EC 4.3.2.2). Catalysed by adenylosuccinate lyase: F7D14_02925.
3) AMP <=> ADP. ATP + AMP <=> 2 ADP (R00127, EC 2.7.4.3). Catalysed by adenylate kinase: F7D14_09535.
4) ADP <=> ATP. ATP + NDP <=> ADP + Nucleoside triphosphate (R00331, EC 2.7.4.6). Catalysed by nucleoside-diphosphate kinase: F7D14_16770.

Reaction sequence 25
1) Tetrahydrofolate <=> 5,10-Methylenetetrahydrofolate. Reaction R00945 (F7D14_07765, F7D14_14935), as in step 1 of reaction sequence 7.
2) 5,10-Methylenetetrahydrofolate <=> 5,10-Methenyltetrahydrofolate. 5,10-Methylenetetrahydrofolate + NADP+ <=> 5,10-Methenyltetrahydrofolate + NADPH (R01220, EC 1.5.1.5). Catalysed by methylenetetrahydrofolate/methylenetetrahydromethanopterin dehydrogenase (NADP+): F7D14_09150; methylenetetrahydrofolate dehydrogenase (NADP+) / methenyltetrahydrofolate cyclohydrolase: F7D14_08210.
3) 5,10-Methenyltetrahydrofolate <=> 10-Formyltetrahydrofolate. 5,10-Methenyltetrahydrofolate + H2O <=> 10-Formyltetrahydrofolate + H+ (R01655, EC 3.5.4.9). Catalysed by methylenetetrahydrofolate dehydrogenase (NADP+) / methenyltetrahydrofolate cyclohydrolase: F7D14_08210; methenyltetrahydrofolate cyclohydrolase: F7D14_09155.
4) 10-Formyltetrahydrofolate <=> Tetrahydrofolate. Tetrahydrofolate + Formate + ATP <=> ADP + Orthophosphate + 10-Formyltetrahydrofolate (R00943, EC 6.3.4.3). Catalysed by formate--tetrahydrofolate ligase: F7D14_09135.

Reaction sequence 26
1) Sulfate <=> Adenylyl sulfate. ATP + Sulfate <=> Diphosphate + Adenylyl sulfate (R00529, EC 2.7.7.4). Catalysed by sulfate adenylyltransferase subunit 1: cysN (F7D14_02455); sulfate adenylyltransferase subunit 2: cysD (F7D14_02460).
2) Adenylyl sulfate <=> 3'-Phosphoadenylyl sulfate. ATP + Adenylyl sulfate <=> ADP + 3'-Phosphoadenylyl sulfate (R00509, EC 2.7.1.25). Catalysed by adenylylsulfate kinase: F7D14_15995.
3) 3'-Phosphoadenylyl sulfate <=> Sulfite. Thioredoxin + 3'-Phosphoadenylyl sulfate <=> Thioredoxin disulfide + Sulfite + Adenosine 3',5'-bisphosphate (R02021, EC 1.8.4.8). Catalysed by phosphoadenosine phosphosulfate reductase: F7D14_02465.
4) Sulfite <=> Hydrogen sulfide. Hydrogen sulfide + 3 NADP+ + 3 H2O <=> Sulfite + 3 NADPH + 3 H+ (R00858, EC 1.8.1.2). Catalysed by sulfite reductase (NADPH) flavoprotein alpha-component: F7D14_04230, F7D14_17990; sulfite reductase (NADPH) hemoprotein beta-component: F7D14_02475.

Reaction sequence 27
1) Glycine + Lipoylprotein <=> [Protein]-S8-aminomethyldihydrolipoyllysine + CO2 (R03425, EC 1.4.4.2). Catalysed by glycine cleavage system P protein (glycine dehydrogenase) subunit 1: F7D14_04755; glycine cleavage system P protein (glycine dehydrogenase) subunit 2: F7D14_04750.
2) [Protein]-S8-aminomethyldihydrolipoyllysine + Tetrahydrofolate <=> Dihydrolipoylprotein + 5,10-Methylenetetrahydrofolate + Ammonia (R04125, EC 2.1.2.10). Catalysed by glycine cleavage system T protein (aminomethyltransferase): gcvT (F7D14_04765).
3) Dihydrolipoylprotein <=> Lipoylprotein. Dihydrolipoylprotein + NAD+ <=> Lipoylprotein + NADH + H+ (R03815, EC 1.8.1.4). Catalysed by dihydrolipoyl dehydrogenase: lpdA, F7D14_02350.
4) From the substrate of step 2: Glycine + Tetrahydrofolate <=> Ammonia + 5,10-Methylenetetrahydrofolate. Glycine + Tetrahydrofolate + NAD+ <=> 5,10-Methylenetetrahydrofolate + Ammonia + CO2 + NADH + H+ (R01221, EC 1.4.1.27). Catalysed by glycine cleavage system P protein (glycine dehydrogenase) subunit 1: F7D14_04755; glycine cleavage system P protein (glycine dehydrogenase) subunit 2: F7D14_04750; dihydrolipoyl dehydrogenase: lpdA, F7D14_02350; glycine cleavage system T protein (aminomethyltransferase): gcvT; glycine cleavage system H protein: gcvH (F7D14_04760).

Reaction sequence 28
1) Nitrate <=> Nitrite. Nitrite + Acceptor + H2O <=> Nitrate + Reduced acceptor (R00798, EC 1.7.99.-). Catalysed by assimilatory nitrate reductase catalytic subunit: F7D14_04225.
2) Nitrite <=> Ammonia. Ammonia + 2 H2O + 6 Oxidized ferredoxin <=> Nitrite + 6 Reduced ferredoxin + 6 H+ (R00790, EC 1.7.7.1). Catalysed by ferredoxin-nitrite reductase: F7D14_04235. Alternatively: Ammonia + 3 NAD+ + 2 H2O <=> Nitrite + 3 NADH + 3 H+ (R00787, EC 1.7.1.4). Catalysed by nitrite reductase [NAD(P)H] large subunit: F7D14_04240. Alternatively: Ammonia + 3 NADP+ + 2 H2O <=> Nitrite + 3 NADPH + 3 H+ (R00789, EC 1.7.1.4). Catalysed by nitrite reductase [NAD(P)H] large subunit: F7D14_04240.

Reaction sequence 29
1) 3-Methyl-2-oxobutanoic acid + Acetyl-CoA <=> alpha-Isopropylmalate. alpha-Isopropylmalate + CoA <=> Acetyl-CoA + 3-Methyl-2-oxobutanoic acid + H2O (R01213, EC 2.3.3.13). Catalysed by 2-isopropylmalate synthase: F7D14_03705, F7D14_17065.
2) alpha-Isopropylmalate => (2R,3S)-3-Isopropylmalate. alpha-Isopropylmalate <=> 2-Isopropylmaleate + H2O (R03968, EC 4.2.1.33). Catalysed by 3-isopropylmalate/(R)-2-methylmalate dehydratase large subunit: leuC (F7D14_00380); 3-isopropylmalate/(R)-2-methylmalate dehydratase small subunit: leuD (F7D14_05865). Then: (2R,3S)-3-Isopropylmalate <=> 2-Isopropylmaleate + H2O (R04001, EC 4.2.1.33). Catalysed by 3-isopropylmalate/(R)-2-methylmalate dehydratase large subunit: leuC; 3-isopropylmalate/(R)-2-methylmalate dehydratase small subunit: leuD.
3) (2R,3S)-3-Isopropylmalate <=> 4-Methyl-2-oxopentanoate. (2R,3S)-3-Isopropylmalate + NAD+ <=> (2S)-2-Isopropyl-3-oxosuccinate + NADH + H+ (R04426, EC 1.1.1.85). Catalysed by 3-isopropylmalate dehydrogenase: leuB (F7D14_03520). Then: 4-Methyl-2-oxopentanoate + CO2 <=> (2S)-2-Isopropyl-3-oxosuccinate (R01652). Non-enzymatic.

Reaction sequence 30 (genes listed for only part of it)
1) Acetyl-CoA <=> Malonyl-CoA. ATP + Acetyl-CoA + HCO3- <=> ADP + Orthophosphate + Malonyl-CoA (R00742, EC 6.4.1.2). Catalysed by acetyl-CoA carboxylase, biotin carboxylase subunit: accC (F7D14_14365); acetyl-CoA carboxylase carboxyl transferase subunit alpha: F7D14_13350; acetyl-CoA carboxylase carboxyl transferase subunit beta: F7D14_11895; acetyl-CoA carboxylase biotin carboxyl carrier protein: accB (F7D14_14370).
2) Malonyl-CoA <=> Malonyl-[acyl-carrier protein]. Malonyl-CoA + Acyl-carrier protein <=> CoA + Malonyl-[acyl-carrier protein] (R01626, EC 2.3.1.39). Catalysed by [acyl-carrier-protein] S-malonyltransferase: fabD (F7D14_05895).
3) From the substrate of step 1: Acetyl-CoA <=> Acetyl-[acyl-carrier protein]. Reaction R01624.
4) Acetyl-[acyl-carrier protein] + Malonyl-[acyl-carrier protein] <=> Acetoacetyl-[acp]. Reaction R04355 (fabB, fabF), as in step 1 of reaction sequence 1.
* Alternative to steps 3-4: Acetyl-CoA + Malonyl-[acyl-carrier protein] <=> Acetoacetyl-[acp]. Acetyl-CoA + Malonyl-[acyl-carrier protein] <=> Acetoacetyl-[acp] + CoA + CO2 (R10707, EC 2.3.1.180). Catalysed by 3-oxoacyl-[acyl-carrier-protein] synthase III: F7D14_13790, F7D14_17610.

Reaction sequence 31
1) D-Glucose 1-phosphate <=> dTDP-glucose. dTTP + D-Glucose 1-phosphate <=> Diphosphate + dTDP-glucose (R02328, EC 2.7.7.24). Catalysed by glucose-1-phosphate thymidylyltransferase: rfbA (F7D14_09770).
2) dTDP-glucose <=> dTDP-4-oxo-6-deoxy-D-glucose. dTDP-glucose <=> dTDP-4-oxo-6-deoxy-D-glucose + H2O (R06513, EC 4.2.1.46). Catalysed by dTDP-glucose 4,6-dehydratase: rfbB (F7D14_09785).
3) dTDP-4-oxo-6-deoxy-D-glucose <=> dTDP-4-dehydro-beta-L-rhamnose (R06514, EC 5.1.3.13). Catalysed by dTDP-4-dehydrorhamnose 3,5-epimerase: rfbC (F7D14_09780).
4) dTDP-4-dehydro-beta-L-rhamnose <=> dTDP-L-rhamnose. dTDP-L-rhamnose + NADP+ <=> dTDP-4-dehydro-beta-L-rhamnose + NADPH + H+ (R02777, EC 1.1.1.133). Catalysed by dTDP-4-dehydrorhamnose reductase: F7D14_06910, rfbD (F7D14_07885), rfbD (F7D14_09775).

Reaction sequence 32 (genes listed for only part of it)
1) D-Glucose 1-phosphate <=> UDP-glucose. UTP + D-Glucose 1-phosphate <=> Diphosphate + UDP-glucose (R00289, EC 2.7.7.9). Catalysed by UTP--glucose-1-phosphate uridylyltransferase: galU (F7D14_03680).
2) UDP-glucose <=> Amylose. Reaction R00292.
3) From the substrate of step 1: D-Glucose 1-phosphate <=> ADP-glucose. ATP + D-Glucose 1-phosphate <=> Diphosphate + ADP-glucose (R00948, EC 2.7.7.27). Catalysed by glucose-1-phosphate adenylyltransferase: glgC (F7D14_06700).
4) ADP-glucose <=> Amylose. ADP-glucose + Amylose <=> ADP + Amylose (R02421, EC 2.4.1.21). Catalysed by starch synthase: F7D14_06695.
5) Amylose <=> Starch (R02110, EC 2.4.1.18). Catalysed by 1,4-alpha-glucan branching enzyme: glgB (F7D14_06705).

Reaction sequence 33
1) Octanoyl-[acp] <=> [Lipoyl-carrier protein E2]-N6-octanoyl-L-lysine. Octanoyl-[acp] + Lipoyl-carrier protein E2 <=> [Lipoyl-carrier protein E2]-N6-octanoyl-L-lysine + Acyl-carrier protein (R12427, EC 2.3.1.181). Catalysed by lipoyl(octanoyl) transferase: lipB (F7D14_00720).
2) [Lipoyl-carrier protein E2]-N6-octanoyl-L-lysine <=> Enzyme N6-(dihydrolipoyl)lysine. [Lipoyl-carrier protein E2]-N6-octanoyl-L-lysine + [Fe-S] cluster scaffold protein carrying a [4Fe-4S]2+ cluster + 2 S-Adenosyl-L-methionine + 2 Reduced [2Fe-2S] ferredoxin + 8 H+ <=> Enzyme N6-(dihydrolipoyl)lysine + [Fe-S] cluster scaffold protein + 2 Hydrogen sulfide + 4 Fe2+ + 2 L-Methionine + 2 5'-Deoxyadenosine + 2 Oxidized [2Fe-2S] ferredoxin (R12423, EC 2.8.1.8). Catalysed by lipoyl synthase: lipA (F7D14_15690).
3) From the substrate of step 1: Octanoyl-[acp] <=> [Glycine cleavage system H]-N6-octanoyl-L-lysine. Octanoyl-[acp] + Glycine cleavage system H <=> [Glycine cleavage system H]-N6-octanoyl-L-lysine + Acyl-carrier protein (R12428, EC 2.3.1.181). Catalysed by lipoyl(octanoyl) transferase: lipB.
4) [Glycine cleavage system H]-N6-octanoyl-L-lysine <=> Dihydrolipoylprotein. [Glycine cleavage system H]-N6-octanoyl-L-lysine + [Fe-S] cluster scaffold protein carrying a [4Fe-4S]2+ cluster + 2 S-Adenosyl-L-methionine + 2 Reduced [2Fe-2S] ferredoxin + 8 H+ <=> Dihydrolipoylprotein + [Fe-S] cluster scaffold protein + 2 Hydrogen sulfide + 4 Fe2+ + 2 L-Methionine + 2 5'-Deoxyadenosine + 2 Oxidized [2Fe-2S] ferredoxin (R12424, EC 2.8.1.8). Catalysed by lipoyl synthase: lipA.

Reaction sequence 34
1) 3-Phospho-D-glycerate <=> 3-Phosphonooxypyruvate. 3-Phospho-D-glycerate + NAD+ <=> 3-Phosphonooxypyruvate + NADH + H+ (R01513, EC 1.1.1.95). Catalysed by D-3-phosphoglycerate dehydrogenase / 2-oxoglutarate reductase: F7D14_05760.
2) 3-Phosphonooxypyruvate <=> O-Phospho-L-serine. O-Phospho-L-serine + 2-Oxoglutarate <=> 3-Phosphonooxypyruvate + L-Glutamate (R04173, EC 2.6.1.52). Catalysed by phosphoserine aminotransferase: F7D14_05745.
3) O-Phospho-L-serine <=> L-Serine. O-Phospho-L-serine + H2O <=> L-Serine + Orthophosphate (R00582, EC 3.1.3.3). Catalysed by phosphoserine phosphatase: serB (F7D14_17885).

Reaction sequence 35
1) L-Glutamate <=> L-Glutamyl 5-phosphate. ATP + L-Glutamate <=> ADP + L-Glutamyl 5-phosphate (R00239, EC 2.7.2.11). Catalysed by glutamate 5-kinase: F7D14_18050.
2) L-Glutamyl 5-phosphate <=> L-Glutamate 5-semialdehyde. L-Glutamate 5-semialdehyde + Orthophosphate + NADP+ <=> L-Glutamyl 5-phosphate + NADPH + H+ (R03313, EC 1.2.1.41). Catalysed by glutamate-5-semialdehyde dehydrogenase: F7D14_13770.
3) L-Glutamate 5-semialdehyde <=> (S)-1-Pyrroline-5-carboxylate. L-Glutamate 5-semialdehyde <=> (S)-1-Pyrroline-5-carboxylate + H2O (R03314). Non-enzymatic.
4) (S)-1-Pyrroline-5-carboxylate <=> L-Proline. L-Proline + NADP+ <=> (S)-1-Pyrroline-5-carboxylate + NADPH + H+ (R01251, EC 1.5.1.2). Catalysed by pyrroline-5-carboxylate reductase: F7D14_15860.

Reaction sequence 36
1) Propanoyl-CoA <=> (S)-Methylmalonyl-CoA. ATP + Propanoyl-CoA + HCO3- <=> ADP + Orthophosphate + (S)-Methylmalonyl-CoA (R01859, EC 6.4.1.3). Catalysed by propionyl-CoA carboxylase alpha subunit: F7D14_00075; propionyl-CoA carboxylase beta subunit: F7D14_02710.
2) (S)-Methylmalonyl-CoA <=> (R)-Methylmalonyl-CoA. (R)-Methylmalonyl-CoA <=> (S)-Methylmalonyl-CoA (R02765, EC 5.1.99.1). Catalysed by methylmalonyl-CoA/ethylmalonyl-CoA epimerase: mce (F7D14_10260).
3) (R)-Methylmalonyl-CoA <=> Succinyl-CoA (R00833, EC 5.4.99.2). Catalysed by methylmalonyl-CoA mutase: F7D14_02555, scpA (F7D14_03885).

Reaction sequence 37
1) Phosphatidylethanolamine <=> Phosphatidyl-N-methylethanolamine. S-Adenosyl-L-methionine + Phosphatidylethanolamine <=> S-Adenosyl-L-homocysteine + Phosphatidyl-N-methylethanolamine (R02056, EC 2.1.1.17). Catalysed by phosphatidylethanolamine/phosphatidyl-N-methylethanolamine N-methyltransferase: F7D14_11105, F7D14_18995.
2) Phosphatidyl-N-methylethanolamine <=> Phosphatidyl-N-dimethylethanolamine. S-Adenosyl-L-methionine + Phosphatidyl-N-methylethanolamine <=> S-Adenosyl-L-homocysteine + Phosphatidyl-N-dimethylethanolamine (R03424, EC 2.1.1.71). Catalysed by phosphatidylethanolamine/phosphatidyl-N-methylethanolamine N-methyltransferase: F7D14_11105, F7D14_18995.
3) Phosphatidyl-N-dimethylethanolamine <=> Phosphatidylcholine. S-Adenosyl-L-methionine + Phosphatidyl-N-dimethylethanolamine <=> S-Adenosyl-L-homocysteine + Phosphatidylcholine (R01320, EC 2.1.1.71). Catalysed by phosphatidylethanolamine/phosphatidyl-N-methylethanolamine N-methyltransferase: F7D14_11105, F7D14_18995.

The pathway described above: Metabolic pathways - Methylocystis parvus
KEGG pathway mpar01100
